Transport, Mitochondrial in Saccharomyces cerevisiae S288C
Subsystem of Results_151015_negative_control_0.25_iMM904_NADcorrected_1127_FTHFLm (tlawrence3/Tasmanian-Devil), a genome-scale metabolic model of Saccharomyces cerevisiae S288C. It holds 67 reactions and 7 genes.
The model file names no subsystems; reactions are grouped by the subsystem or pathway that their identifiers have in BiGG, VMH, KEGG or MetaCyc, so a group may be only a fragment of its pathway.

1. 2 Dehydro 3 deoxy D arabino heptonate7 phohsphate mitochondrial transport via diffusion (R_2DDA7Ptm)
   2 Dehydro 3 deoxy D arabino heptonate 7 phosphate [cytosol] <-> 2 Dehydro 3 deoxy D arabino heptonate 7 phosphate [mitochondrion]

2. 2 Dehydropantoate mitochondrial transport (R_2DHPtm)
   2_Dehydropantoate [cytosol] <-> 2_Dehydropantoate [mitochondrion]

3. 2 Methylbutanal transport  mitochondrial (R_2MBALDtm)
   2_methylbutyraldehyde [cytosol] <-> 2_methylbutyraldehyde [mitochondrion]

4. 2 methyl 1 butanol transport  mitochondrial (R_2MBTOHtm)
   2 methyl 1 butanol [cytosol] <-> 2 methyl 1 butanol [mitochondrion]

5. 2 methylpropanal transport  mitochondrial (R_2MPPALtm)
   2_methylpropanal [cytosol] <-> 2_methylpropanal [mitochondrion]

6. 2obut transporter  mitochondrial (R_2OBUTtm)
   2_Oxobutanoate [cytosol] <-> 2_Oxobutanoate [mitochondrion]

7. 2 oxoadipate transport out of mitochondria via diffusion (R_2OXOADPtim)
   2_Oxoadipate [mitochondrion] -> 2_Oxoadipate [cytosol]

8. 2 phenylethanol reversible transport  mitochondrial (R_2PHETOHtm)
   2_phenylethanol [mitochondrion] <-> 2_phenylethanol [cytosol]

9. 3  4 hydroxyphenyl pyruvate mitochondrial transport via proton symport (R_34HPPt2m)
   3 4 Hydroxyphenyl pyruvate [cytosol] + H [cytosol] <-> 3 4 Hydroxyphenyl pyruvate [mitochondrion] + H [mitochondrion]

10. 2 Isopropylmalate transport  diffusion  mitochondrial (R_3C3HMPtm)
   3 Carboxy 3 hydroxy 4 methylpentanoate [cytosol] <-> 3 Carboxy 3 hydroxy 4 methylpentanoate [mitochondrion]

11. 3 Hexaprenyl 4 5 dihydroxybenzoate transport  mitochondrial (R_3DH5HPBtm)
   3 Hexaprenyl 4 5 dihydroxybenzoate [cytosol] <-> 3 Hexaprenyl 4 5 dihydroxybenzoate [mitochondrion]

12. 3 methylbutanal transport  mitochondrial (R_3MBALDtm)
   3_Methylbutanal [cytosol] <-> 3_Methylbutanal [mitochondrion]

13. 3 methyl 2 oxobutanoate transport  diffusion  mitochondrial (R_3MOBtm)
   3 Methyl 2 oxobutanoate [cytosol] <-> 3 Methyl 2 oxobutanoate [mitochondrion]

14. 3 Methyl 2 oxopentanoate transport  diffusion  mitochondrial (R_3MOPtm)
   S 3 Methyl 2 oxopentanoate [cytosol] <-> S 3 Methyl 2 oxopentanoate [mitochondrion]

15. 3 Octaprenyl 4 hydroxybenzoate mitochondrial transport (R_3OPHB_5tm)
   3 Hexaprenyl 4 hydroxybenzoate [cytosol] <-> 3 Hexaprenyl 4 hydroxybenzoate [mitochondrion]

16. 4 Aminobenzoate mitochondrial transport via diffusion (R_4ABZtm)
   4_Aminobenzoate [cytosol] <-> 4_Aminobenzoate [mitochondrion]

17. 4 Hydroxybenzoate mitochondrial transport (R_4HBZtm)
   4_Hydroxybenzoate [cytosol] <-> 4_Hydroxybenzoate [mitochondrion]

18. Acetaldehyde mitochondrial diffusion (R_ACALDtm)
   Acetaldehyde [mitochondrion] <-> Acetaldehyde [cytosol]

19. O acetylcarnintine transport into mitochondria via diffusion (R_ACRNtm)
   O_Acetylcarnitine [cytosol] -> O_Acetylcarnitine [mitochondrion]

20. Acetate transport  mitochondrial (R_ACtm)
   Acetate [cytosol] <-> Acetate [mitochondrion]

21. S adenosyl L homocysteine reversible transport  mitochondrial (R_AHCYStm)
   S Adenosyl L homocysteine [cytosol] <-> S Adenosyl L homocysteine [mitochondrion]

22. Alanine transport from mitochondia to cytoplasm (R_ALAtmi)
   L_Alanine [mitochondrion] -> L_Alanine [cytosol]

23. Aspartate mitochondrial transport via proton symport (R_ASPt2m)
   L_Aspartate [cytosol] + H [cytosol] <-> L_Aspartate [mitochondrion] + H [mitochondrion]

24. ADPATP transporter  mitochondrial (R_ATPtm_H)
   ADP [cytosol] + ATP [mitochondrion] + H [cytosol] -> ADP [mitochondrion] + ATP [cytosol] + H [mitochondrion]
   Genes: AAC3 [YBR085W] or PET9 [YBL030C] or AAC1 [YMR056C]

25. Citrate transport  mitochondrial (R_CITtbm)
   Citrate [cytosol] + Phosphoenolpyruvate [mitochondrion] <-> Citrate [mitochondrion] + Phosphoenolpyruvate [cytosol]
   Genes: CTP1 [YBR291C]

26. CO2 transport  diffusion   mitochondrial (R_CO2tm)
   CO2 [cytosol] <-> CO2 [mitochondrion]

27. L carnitine transport out of mitochondria via diffusion (R_CRNtim)
   L_Carnitine [mitochondrion] -> L_Carnitine [cytosol]

28. Dihydroxyacetone phosphate transport  mitochondrial (R_DHAPtm)
   Dihydroxyacetone_phosphate [mitochondrion] -> Dihydroxyacetone_phosphate [cytosol]

29. Dhnpt mitochondrial transport (R_DHNPTtm), EC 5.1.99.
   Dihydroneopterin [cytosol] <-> Dihydroneopterin [mitochondrion]

30. Dihydropteroate mitochondrial transport via diffusion (R_DHPTtm)
   Dihydropteroate [cytosol] <-> Dihydropteroate [mitochondrion]

31. D lactate transport  mitochondrial (R_D_LACtm)
   H [cytosol] + D_Lactate [cytosol] <-> H [mitochondrion] + D_Lactate [mitochondrion]

32. D lactatepyruvate antiport  mitochondrial (R_D_LACt2m)
   D_Lactate [cytosol] + Pyruvate [mitochondrion] <-> D_Lactate [mitochondrion] + Pyruvate [cytosol]

33. Pyruvate mitochondrial transport via proton symport (R_PYRt2m)
   H [cytosol] + Pyruvate [cytosol] <-> H [mitochondrion] + Pyruvate [mitochondrion]

34. D erythrose 4 phosphate mtiochondrial transport via diffusion (R_E4Ptm)
   D Erythrose 4 phosphate [cytosol] <-> D Erythrose 4 phosphate [mitochondrion]

35. Ethanol transport to mitochondria  diffusion (R_ETOHtm)
   Ethanol [cytosol] <-> Ethanol [mitochondrion]

36. Iron  II  uptake  mitochondrial (R_FE2utm)
   Fe2 [cytosol] -> Fe2 [mitochondrion]

37. Formate mitochondrial transport (R_FORtm)
   Formate [mitochondrion] -> Formate [cytosol]

38. Fumarate reductase  cytosolicmitochondrial (R_FRDcm), EC 1.3.5.1, 1.3.99.1
   FADH2 [mitochondrion] + Fumarate [cytosol] -> FAD [mitochondrion] + Succinate [cytosol]
   Genes: FRD1 [YEL047C]

39. Glycoaldehyde mitochondrial transport (R_GCALDtm)
   Glycolaldehyde [cytosol] <-> Glycolaldehyde [mitochondrion]

40. L glutamate transport into mitochondria via hydroxide ion antiport (R_GLUt5m)
   L_Glutamate [cytosol] + hydroxide_ion [mitochondrion] -> L_Glutamate [mitochondrion] + hydroxide_ion [cytosol]

41. Glycerol 3 phosphate shuttle (R_GLYC3Ptm)
   Glycerol 3 phosphate [cytosol] -> Glycerol 3 phosphate [mitochondrion]

42. Glycine mitochondrial transport via proton symport (R_GLYt2m)
   Glycine [cytosol] + H [cytosol] <-> Glycine [mitochondrion] + H [mitochondrion]

43. GTPGDP translocase  mitochondrial  electroneutral (R_GTPt2m)
   GDP [mitochondrion] + GTP [cytosol] + H [cytosol] -> GDP [cytosol] + GTP [mitochondrion] + H [mitochondrion]
   Genes: GGC1 [YDL198C]

44. H2O transport  mitochondrial (R_H2Otm)
   H2O [cytosol] <-> H2O [mitochondrion]

45. Hydroxymethylglutaryl CoA reversible mitochondrial transport (R_HMGCOAtm)
   Hydroxymethylglutaryl_CoA [cytosol] <-> Hydroxymethylglutaryl_CoA [mitochondrion]

46. Isoamyl alcohol transport  mitochondrial (R_IAMOHtm)
   Isoamyl_alcohol [cytosol] <-> Isoamyl_alcohol [mitochondrion]

47. Isobutyl alcohol transport  mitochondrial (R_IBUTOHtm)
   isobutyl_alcohol [cytosol] <-> isobutyl_alcohol [mitochondrion]

48. Indole 3 acetaldehyde mitochondrial transport via diffusion (R_ID3ACALDtm)
   Indole 3 acetaldehyde [cytosol] <-> Indole 3 acetaldehyde [mitochondrion]

49. Isoleucine transport from mitochondria to cytosol (R_ILEtmi)
   L_Isoleucine [mitochondrion] -> L_Isoleucine [cytosol]

50. Tryptophol transport  mitochondrial (R_IND3ETHtm)
   Indole 3 ethanol [cytosol] <-> Indole 3 ethanol [mitochondrion]

51. Isopentenyl diphosphate transport  mitochondrial (R_IPDPtm)
   Isopentenyl_diphosphate [cytosol] <-> Isopentenyl_diphosphate [mitochondrion]

52. NH3 mitochondrial transport (R_NH4tm)
   Ammonium [cytosol] <-> Ammonium [mitochondrion]

53. O2 transport  diffusion (R_O2tm)
   O2 [cytosol] <-> O2 [mitochondrion]

54. Phenylacetaldehyde transport  mitochondrial (R_PACALDtm)
   Phenylacetaldehyde [cytosol] <-> Phenylacetaldehyde [mitochondrion]

55. Panthetheine 4  phosphate reversible mitochondrial transport (R_PAN4Ptm)
   Pantetheine 4 phosphate [cytosol] <-> Pantetheine 4 phosphate [mitochondrion]

56. Pantothenate mitochondrial transport (R_PANTtm)
   R Pantoate [cytosol] <-> R Pantoate [mitochondrion]

57. Adenosine 3  5  bisphosphate mitochondrial transport (R_PAPtm)
   Adenosine 3 5 bisphosphate [cytosol] <-> Adenosine 3 5 bisphosphate [mitochondrion]

58. Phosphatidate reversible transport  mitochondrial  yeast specific (R_PAtm_SC)
   Phosphatidate yeast specific [cytosol] <-> Phosphatidate yeast specific [mitochondrion]

59. All trans Pentaprenyl diphosphate transport  mitochondrial (R_PENDPtm)
   all trans Pentaprenyl diphosphate [cytosol] <-> all trans Pentaprenyl diphosphate [mitochondrion]

60. Phosphatidylethanolamine mitochondrial transport  yeast specific (R_PEtm_SC)
   phosphatidylethanolamine yeast specific [cytosol] <-> phosphatidylethanolamine yeast specific [mitochondrion]

61. Phosphate transporter  mitochondrial (R_PIt2m)
   H [cytosol] + Phosphate [cytosol] <-> H [mitochondrion] + Phosphate [mitochondrion]
   Genes: MIR1 [YJR077C]

62. L proline transport  mitochondrial (R_PROtm)
   L_Proline [cytosol] <-> L_Proline [mitochondrion]

63. Phosphatidylserine mitochondrial  transport  yeast specific (R_PStm_SC)
   phosphatidylserine yeast specific [cytosol] <-> phosphatidylserine yeast specific [mitochondrion]

64. Serine mitochondrial transport via proton symport (R_SERt2m)
   H [cytosol] + L_Serine [cytosol] <-> H [mitochondrion] + L_Serine [mitochondrion]

65. Threonine mitochondrial transport via proton symport (R_THRt2m)
   H [cytosol] + L_Threonine [cytosol] <-> H [mitochondrion] + L_Threonine [mitochondrion]

66. Tyrosine mitochondrial transport via proton symport (R_TYRt2m)
   H [cytosol] + L_Tyrosine [cytosol] <-> H [mitochondrion] + L_Tyrosine [mitochondrion]

67. Valine reversible mitochondrial transport via proton symport (R_VALt2m)
   H [cytosol] + L_Valine [cytosol] <-> H [mitochondrion] + L_Valine [mitochondrion]